Biosynthesis of unsaturated fatty acids - Betaproteobacteria bacterium UKL13-2
KEGG pathway beb01040
Organism: Betaproteobacteria bacterium UKL13-2 (Prokaryotes > Bacteria > Betaproteobacteria > unclassified Betaproteobacteria)
Derived from the reference map by orthology, which does not show that the pathway is active here.
Class: Metabolism > Lipid metabolism

Reactions
  Palmitoyl-CoA => Hexadecanoic acid. Palmitoyl-CoA + H2O <=> CoA + Hexadecanoic acid (R01274, EC 3.1.2.2, 3.1.2.-). Catalysed by acyl-CoA thioesterase I: AEM42_08255; acyl-CoA thioesterase: AEM42_14440.
  Stearoyl-CoA => Oleoyl-CoA. Stearoyl-CoA + 2 Ferrocytochrome b5 + Oxygen + 2 H+ <=> Oleoyl-CoA + 2 Ferricytochrome b5 + 2 H2O (R02222, EC 1.14.19.1). Catalysed by stearoyl-CoA desaturase (Delta-9 desaturase): AEM42_13660.
  Palmitoyl-CoA => Palmitoleoyl-CoA. Palmitoyl-CoA + 2 Ferrocytochrome b5 + Oxygen + 2 H+ <=> Palmitoleoyl-CoA + 2 Ferricytochrome b5 + 2 H2O (R12173, EC 1.14.19.1). Catalysed by stearoyl-CoA desaturase (Delta-9 desaturase): AEM42_13660.
